AGORA2 Bacteroides dorei DSM 17855: Transport, periplasmatic (part 3 of 3)
Organism: Bacteroides dorei DSM 17855
551 reactions.

368. Nitrosochloramphenicol transport, reversible, hypothetical reaction, periplasmatic
   Nitrosochloramphenicol [periplasm] <=> Nitrosochloramphenicol [cytosol]

369. Transport of Ammonium ion, periplasmatic
   Ammonium [periplasm] <=> Ammonium [cytosol]

370. Ammonium diffusion extracellular to periplasm
   Ammonium [extracellular space] <=> Ammonium [periplasm]

371. Nisoldipine (M5) Glucuronide diffusion extracellular to periplasm
   Nisoldipine (M5) Glucuronide [extracellular space] <=> Nisoldipine (M5) Glucuronide [periplasm]

372. Nisoldipine (M5) diffusion extracellular to periplasm
   Nisoldipine (M5) [extracellular space] <=> Nisoldipine (M5) [periplasm]

373. Norverapamil Glucuronide diffusion extracellular to periplasm
   Norverapamil Glucuronide [extracellular space] <=> Norverapamil Glucuronide [periplasm]

374. Norverapamil diffusion extracellular to periplasm
   Norverapamil [extracellular space] <=> Norverapamil [periplasm]

375. Nitrazepam, Benzalin, Neozepam diffusion extracellular to periplasm
   Nitrazepam, Benzalin, Neozepam [extracellular space] <=> Nitrazepam, Benzalin, Neozepam [periplasm]

376. Nitrazepam transport, reversible, hypothetical reaction, periplasmatic
   Nitrazepam, Benzalin, Neozepam [periplasm] <=> Nitrazepam, Benzalin, Neozepam [cytosol]

377. N-Hydroxylated Phenacetin Glucuronide diffusion extracellular to periplasm
   N-Hydroxylated Phenacetin Glucuronide [extracellular space] <=> N-Hydroxylated Phenacetin Glucuronide [periplasm]

378. N-Hydroxylated Phenacetin diffusion extracellular to periplasm
   N-Hydroxylated Phenacetin [extracellular space] <=> N-Hydroxylated Phenacetin [periplasm]

379. O2 diffusion extracellular to periplasm
   O2 [extracellular space] <=> O2 [periplasm]

380. O2 Transport (Diffusion), periplasmatic
   O2 [periplasm] <=> O2 [cytosol]

381. O-Desmethylepigalantamine Glucuronide diffusion extracellular to periplasm
   O-Desmethylepigalantamine Glucuronide [extracellular space] <=> O-Desmethylepigalantamine Glucuronide [periplasm]

382. O-Desmethylepigalantamine diffusion extracellular to periplasm
   O-Desmethylepigalantamine [extracellular space] <=> O-Desmethylepigalantamine [periplasm]

383. O-Desmethylgalantamine Glucuronide diffusion extracellular to periplasm
   O-Desmethylgalantamine Glucuronide [extracellular space] <=> O-Desmethylgalantamine Glucuronide [periplasm]

384. O-Desmethylgalantamine diffusion extracellular to periplasm
   O-Desmethylgalantamine [extracellular space] <=> O-Desmethylgalantamine [periplasm]

385. Etravarine Monohydroxylated Glucuronide (M7) diffusion extracellular to periplasm
   Etravarine Monohydroxylated Glucuronide (M7) [extracellular space] <=> Etravarine Monohydroxylated Glucuronide (M7) [periplasm]

386. Etravarine Monohydroxylated (M1, M2, M3) diffusion extracellular to periplasm
   Etravarine Monohydroxylated (M1, M2, M3) [extracellular space] <=> Etravarine Monohydroxylated (M1, M2, M3) [periplasm]

387. Phenobarbital O-Glucuronide diffusion extracellular to periplasm
   Phenobarbital O-Glucuronide [extracellular space] <=> Phenobarbital O-Glucuronide [periplasm]

388. P-Hydroxyphenobarbital diffusion extracellular to periplasm
   P-Hydroxyphenobarbital [extracellular space] <=> P-Hydroxyphenobarbital [periplasm]

389. Lead diffusion extracellular to periplasm
   Lead [extracellular space] <=> Lead [periplasm]

390. Lead (Pb+2) ABC transporter, periplasmatic
   ATP [cytosol] + H2O [cytosol] + Lead [cytosol] => ADP [cytosol] + H+ [cytosol] + Lead [periplasm] + phosphate [cytosol]

391. p-Cresol diffusion extracellular to periplasm
   p-Cresol [extracellular space] <=> p-Cresol [periplasm]

392. p-cresol transport via proton symport, periplasmatic
   H+ [periplasm] + p-Cresol [periplasm] <=> H+ [cytosol] + p-Cresol [cytosol]

393. 3-(3-Hydroxyphenyl)Propionate Glucuronide diffusion extracellular to periplasm
   3-(3-Hydroxyphenyl)Propionate Glucuronide [extracellular space] <=> 3-(3-Hydroxyphenyl)Propionate Glucuronide [periplasm]

394. p-hydroxyphenylpropionic acid diffusion extracellular to periplasm
   p-hydroxyphenylpropionic acid [extracellular space] <=> p-hydroxyphenylpropionic acid [periplasm]

395. Phenacetin Glucuronide diffusion extracellular to periplasm
   Phenacetin Glucuronide [extracellular space] <=> Phenacetin Glucuronide [periplasm]

396. Pimelate diffusion extracellular to periplasm
   Pimelate [extracellular space] <=> Pimelate [periplasm]

397. pimelate transport via diffusion, reversible, periplasmatic
   Pimelate [periplasm] <=> Pimelate [cytosol]

398. phosphate transport via ABC system, periplasmatic
   ATP [cytosol] + H2O [cytosol] + phosphate [periplasm] => ADP [cytosol] + H+ [cytosol] + 2 phosphate [cytosol]

399. PIt6b irreversible, periplasmatic
   H+ [periplasm] + phosphate [periplasm] => H+ [cytosol] + phosphate [cytosol]

400. PIt7ir, periplasmatic
   3 Sodium [periplasm] + phosphate [periplasm] => 3 Sodium [cytosol] + phosphate [cytosol]

401. hydrogenphosphate diffusion extracellular to periplasm
   phosphate [extracellular space] <=> phosphate [periplasm]

402. Propionate transport via proton symport reversible, periplasmatic
   H+ [cytosol] + Propionate [cytosol] <=> H+ [periplasm] + Propionate [periplasm]

403. propionate diffusion extracellular to periplasm
   Propionate [extracellular space] <=> Propionate [periplasm]

404. Diphosphate export via proton symport, periplasmatic
   H+ [cytosol] + Diphosphate [cytosol] => H+ [periplasm] + Diphosphate [periplasm]

405. Diphosphate diffusion extracellular to periplasm
   Diphosphate [extracellular space] <=> Diphosphate [periplasm]

406. Probenecid Acyl Beta-D-Glucuronide diffusion extracellular to periplasm
   Probenecid Acyl Beta-D-Glucuronide [extracellular space] <=> Probenecid Acyl Beta-D-Glucuronide [periplasm]

407. Probenecid diffusion extracellular to periplasm
   Probenecid [extracellular space] <=> Probenecid [periplasm]

408. Prontosil Glucuronide diffusion extracellular to periplasm
   Prontosil Glucuronide [extracellular space] <=> Prontosil Glucuronide [periplasm]

409. Prontosil diffusion extracellular to periplasm
   Prontosil [extracellular space] <=> Prontosil [periplasm]

410. Propranolol Glucuronide diffusion extracellular to periplasm
   Propranolol Glucuronide [extracellular space] <=> Propranolol Glucuronide [periplasm]

411. Propranolol diffusion extracellular to periplasm
   Propranolol [extracellular space] <=> Propranolol [periplasm]

412. L-proline diffusion extracellular to periplasm
   L-proline [extracellular space] <=> L-proline [periplasm]

413. L-proline transport via ABC system, periplasmatic
   ATP [cytosol] + H2O [cytosol] + L-proline [periplasm] => ADP [cytosol] + H+ [cytosol] + phosphate [cytosol] + L-proline [cytosol]

414. Paroxetine Mii Glucuronide diffusion extracellular to periplasm
   Paroxetine Mii Glucuronide [extracellular space] <=> Paroxetine Mii Glucuronide [periplasm]

415. Paroxetine Mii diffusion extracellular to periplasm
   Paroxetine Mii [extracellular space] <=> Paroxetine Mii [periplasm]

416. Paroxetine Mi Glucuronide diffusion extracellular to periplasm
   Paroxetine Mi Glucuronide [extracellular space] <=> Paroxetine Mi Glucuronide [periplasm]

417. Paroxetine Mi diffusion extracellular to periplasm
   Paroxetine Mi [extracellular space] <=> Paroxetine Mi [periplasm]

418. Putrescine diffusion extracellular to periplasm
   Putrescine [extracellular space] <=> Putrescine [periplasm]

419. Putrescine-ABC transport, periplasmatic, EC 3.6.3.31
   ATP [cytosol] + H2O [cytosol] + Putrescine [periplasm] => ADP [cytosol] + H+ [cytosol] + phosphate [cytosol] + Putrescine [cytosol]

420. pitavastatin-glucuronide diffusion extracellular to periplasm
   pitavastatin-glucuronide [extracellular space] <=> pitavastatin-glucuronide [periplasm]

421. pitavastatin diffusion extracellular to periplasm
   pitavastatin [extracellular space] <=> pitavastatin [periplasm]

422. pravastatin glucuronide diffusion extracellular to periplasm
   pravastatin glucuronide [extracellular space] <=> pravastatin glucuronide [periplasm]

423. pravastatin diffusion extracellular to periplasm
   pravastatin [extracellular space] <=> pravastatin [periplasm]

424. Pyridoxamine diffusion extracellular to periplasm
   Pyridoxamine [extracellular space] <=> Pyridoxamine [periplasm]

425. Transport of Pyridoxamine via Diffusion, periplasmatic
   Pyridoxamine [periplasm] <=> Pyridoxamine [cytosol]

426. Pyridoxine diffusion extracellular to periplasm
   Pyridoxine [extracellular space] <=> Pyridoxine [periplasm]

427. Transport of Pyridoxine via Diffusion, periplasmatic
   Pyridoxine [periplasm] <=> Pyridoxine [cytosol]

428. Pyridoxal diffusion extracellular to periplasm
   Pyridoxal [extracellular space] <=> Pyridoxal [periplasm]

429. Transport of Pyridoxal , periplasmatic
   Pyridoxal [periplasm] <=> Pyridoxal [cytosol]

430. Lactam N-Glucuronide Of R406 diffusion extracellular to periplasm
   Lactam N-Glucuronide Of R406 [extracellular space] <=> Lactam N-Glucuronide Of R406 [periplasm]

431. R406 diffusion extracellular to periplasm
   R406 [extracellular space] <=> R406 [periplasm]

432. Glucuronide R529 diffusion extracellular to periplasm
   Glucuronide R529 [extracellular space] <=> Glucuronide R529 [periplasm]

433. R529 diffusion extracellular to periplasm
   R529 [extracellular space] <=> R529 [periplasm]

434. R788 (Fostamatinib) diffusion extracellular to periplasm
   R788 (Fostamatinib) [extracellular space] <=> R788 (Fostamatinib) [periplasm]

435. Raffinose diffusion extracellular to periplasm
   Raffinose [extracellular space] <=> Raffinose [periplasm]

436. raffinose transport via ABC system (import), periplasmatic
   ATP [cytosol] + H2O [cytosol] + Raffinose [periplasm] => ADP [cytosol] + H+ [cytosol] + phosphate [cytosol] + Raffinose [cytosol]

437. regorafenib-N-?î?Ö-glucuronide diffusion extracellular to periplasm
   regorafenib-N-ß-glucuronide [extracellular space] <=> regorafenib-N-ß-glucuronide [periplasm]

438. Regorafenib diffusion extracellular to periplasm
   Regorafenib [extracellular space] <=> Regorafenib [periplasm]

439. Repaglinide Acyl-Beta-D-Glucuronide diffusion extracellular to periplasm
   Repaglinide Acyl-Beta-D-Glucuronide [extracellular space] <=> Repaglinide Acyl-Beta-D-Glucuronide [periplasm]

440. Repaglinide diffusion extracellular to periplasm
   Repaglinide [extracellular space] <=> Repaglinide [periplasm]

441. D-ribose diffusion extracellular to periplasm
   D-ribose [extracellular space] <=> D-ribose [periplasm]

442. D-ribose transport via ABC system, periplasmatic, EC 3.6.3.17
   ATP [cytosol] + H2O [cytosol] + D-ribose [periplasm] => ADP [cytosol] + H+ [cytosol] + phosphate [cytosol] + D-ribose [cytosol]

443. D-ribose transport out via ABC system, periplasmatic
   ATP [cytosol] + H2O [cytosol] + D-ribose [cytosol] => ADP [cytosol] + H+ [cytosol] + phosphate [cytosol] + D-ribose [periplasm]

444. L-Rhamnose diffusion extracellular to periplasm
   L-Rhamnose [extracellular space] <=> L-Rhamnose [periplasm]

445. L-rhamnose transport via proton symport, periplasmatic
   H+ [periplasm] + L-Rhamnose [periplasm] <=> H+ [cytosol] + L-Rhamnose [cytosol]

446. SKF 104557 Carbamyl Glucuronide diffusion extracellular to periplasm
   SKF 104557 Carbamyl Glucuronide [extracellular space] <=> SKF 104557 Carbamyl Glucuronide [periplasm]

447. SKF 104557  (N-Despropyl Ropinirole) diffusion extracellular to periplasm
   SKF 104557 (N-Despropyl Ropinirole) [extracellular space] <=> SKF 104557 (N-Despropyl Ropinirole) [periplasm]

448. SKF 96990 Glucuronide diffusion extracellular to periplasm
   SKF 96990 Glucuronide [extracellular space] <=> SKF 96990 Glucuronide [periplasm]

449. SKF 96990 diffusion extracellular to periplasm
   SKF 96990 [extracellular space] <=> SKF 96990 [periplasm]

450. SKF 89124 Glucuronide diffusion extracellular to periplasm
   SKF 89124 Glucuronide [extracellular space] <=> SKF 89124 Glucuronide [periplasm]

451. Hydroxy Ropinirole diffusion extracellular to periplasm
   Hydroxy Ropinirole [extracellular space] <=> Hydroxy Ropinirole [periplasm]

452. rosuvastatin-glucuronide diffusion extracellular to periplasm
   rosuvastatin-glucuronide [extracellular space] <=> rosuvastatin-glucuronide [periplasm]

453. rosuvastatin diffusion extracellular to periplasm
   rosuvastatin [extracellular space] <=> rosuvastatin [periplasm]

454. R-6-Hydroxywarfarin Glucuronate diffusion extracellular to periplasm
   R-6-Hydroxywarfarin Glucuronate [extracellular space] <=> R-6-Hydroxywarfarin Glucuronate [periplasm]

455. R-6-Hydroxywarfarin diffusion extracellular to periplasm
   R-6-Hydroxywarfarin [extracellular space] <=> R-6-Hydroxywarfarin [periplasm]

456. R-7-Hydroxy Warfarin Glucuronate diffusion extracellular to periplasm
   R-7-Hydroxy Warfarin Glucuronate [extracellular space] <=> R-7-Hydroxy Warfarin Glucuronate [periplasm]

457. R-7-Hydroxywarfarin diffusion extracellular to periplasm
   R-7-Hydroxywarfarin [extracellular space] <=> R-7-Hydroxywarfarin [periplasm]

458. R-8-Hydroxywarfarin Glucuronate diffusion extracellular to periplasm
   R-8-Hydroxywarfarin Glucuronate [extracellular space] <=> R-8-Hydroxywarfarin Glucuronate [periplasm]

459. R-8-Hydroxywarfarin diffusion extracellular to periplasm
   R-8-Hydroxywarfarin [extracellular space] <=> R-8-Hydroxywarfarin [periplasm]

460. Sb-611855 (Intermediate Of M3) diffusion extracellular to periplasm
   Sb-611855 (Intermediate Of M3) [extracellular space] <=> Sb-611855 (Intermediate Of M3) [periplasm]

461. Sb_Y (Intermediate Of M4) diffusion extracellular to periplasm
   Sb_Y (Intermediate Of M4) [extracellular space] <=> Sb_Y (Intermediate Of M4) [periplasm]

462. SCH 488128 diffusion extracellular to periplasm
   SCH 488128 [extracellular space] <=> SCH 488128 [periplasm]

463. SCH 57871 Glucuronide diffusion extracellular to periplasm
   SCH 57871 Glucuronide [extracellular space] <=> SCH 57871 Glucuronide [periplasm]

464. SCH 57871 diffusion extracellular to periplasm
   SCH 57871 [extracellular space] <=> SCH 57871 [periplasm]

465. Nw 1689 Acyl Glucuronide diffusion extracellular to periplasm
   Nw 1689 Acyl Glucuronide [extracellular space] <=> Nw 1689 Acyl Glucuronide [periplasm]

466. Nw 1689 (N-Dealkylated Safinamide) diffusion extracellular to periplasm
   Nw 1689 (N-Dealkylated Safinamide) [extracellular space] <=> Nw 1689 (N-Dealkylated Safinamide) [periplasm]

467. Sulfathiazole Glucuronide diffusion extracellular to periplasm
   Sulfathiazole Glucuronide [extracellular space] <=> Sulfathiazole Glucuronide [periplasm]

468. Sulfathiazole diffusion extracellular to periplasm
   Sulfathiazole [extracellular space] <=> Sulfathiazole [periplasm]

469. simvastatin-acyl-glucuronide diffusion extracellular to periplasm
   simvastatin-acyl-glucuronide [extracellular space] <=> simvastatin-acyl-glucuronide [periplasm]

470. 2-Sulfamoylacetylphenol Glucuronide diffusion extracellular to periplasm
   2-Sulfamoylacetylphenol Glucuronide [extracellular space] <=> 2-Sulfamoylacetylphenol Glucuronide [periplasm]

471. 2-Sulfamoylacetylphenol diffusion extracellular to periplasm
   2-Sulfamoylacetylphenol [extracellular space] <=> 2-Sulfamoylacetylphenol [periplasm]

472. simvastatin dihydroxy acid form diffusion extracellular to periplasm
   simvastatin dihydroxy acid form [extracellular space] <=> simvastatin dihydroxy acid form [periplasm]

473. SN38 glucuronide diffusion extracellular to periplasm
   SN38 glucuronide [extracellular space] <=> SN38 glucuronide [periplasm]

474. SN-38 diffusion extracellular to periplasm
   SN-38 [extracellular space] <=> SN-38 [periplasm]

475. sulfate diffusion extracellular to periplasm
   sulfate [extracellular space] <=> sulfate [periplasm]

476. sulfate transport in via proton symport, periplasmatic
   H+ [periplasm] + sulfate [periplasm] <=> H+ [cytosol] + sulfate [cytosol]

477. Spermidine diffusion extracellular to periplasm
   Spermidine [extracellular space] <=> Spermidine [periplasm]

478. spermidine transport via ABC system, periplasmatic, EC 3.6.3.31
   ATP [cytosol] + H2O [cytosol] + Spermidine [periplasm] => ADP [cytosol] + H+ [cytosol] + phosphate [cytosol] + Spermidine [cytosol]

479. Sulfinpyrazone Glucuronide diffusion extracellular to periplasm
   Sulfinpyrazone Glucuronide [extracellular space] <=> Sulfinpyrazone Glucuronide [periplasm]

480. Sulfinpyrazone Sulfone Glucuronide diffusion extracellular to periplasm
   Sulfinpyrazone Sulfone Glucuronide [extracellular space] <=> Sulfinpyrazone Sulfone Glucuronide [periplasm]

481. Sulfinpyrazone Sulfone diffusion extracellular to periplasm
   Sulfinpyrazone Sulfone [extracellular space] <=> Sulfinpyrazone Sulfone [periplasm]

482. Sulfinpyrazone diffusion extracellular to periplasm
   Sulfinpyrazone [extracellular space] <=> Sulfinpyrazone [periplasm]

483. Sorivudine diffusion extracellular to periplasm
   Sorivudine [extracellular space] <=> Sorivudine [periplasm]

484. Sorivudine transport in via proton symport, periplasmatic
   H+ [periplasm] + Sorivudine [periplasm] => H+ [cytosol] + Sorivudine [cytosol]

485. Sitagliptin M3 (Ether Glucuronide Conjugate Of A Hydroxylated Derivative) diffusion extracellular to periplasm
   Sitagliptin M3 (Ether Glucuronide Conjugate Of A Hydroxylated Derivative) [extracellular space] <=> Sitagliptin M3 (Ether Glucuronide Conjugate Of A Hydroxylated Derivative) [periplasm]

486. Sitagliptin M4 (N-Carbomyl Glucuronide Conjugate) diffusion extracellular to periplasm
   Sitagliptin M4 (N-Carbomyl Glucuronide Conjugate) [extracellular space] <=> Sitagliptin M4 (N-Carbomyl Glucuronide Conjugate) [periplasm]

487. Sitagliptin diffusion extracellular to periplasm
   Sitagliptin [extracellular space] <=> Sitagliptin [periplasm]

488. Stachyose diffusion extracellular to periplasm
   Stachyose [extracellular space] <=> Stachyose [periplasm]

489. stachyose transport via ABC system (import), periplasmatic
   ATP [cytosol] + H2O [cytosol] + Stachyose [periplasm] => ADP [cytosol] + H+ [cytosol] + phosphate [cytosol] + Stachyose [cytosol]

490. Succinate diffusion extracellular to periplasm
   Succinate [extracellular space] <=> Succinate [periplasm]

491. succinate transport via proton symport, periplasmatic
   H+ [periplasm] + Succinate [periplasm] <=> H+ [cytosol] + Succinate [cytosol]

492. Sucrose diffusion extracellular to periplasm
   Sucrose [extracellular space] <=> Sucrose [periplasm]

493. sucrose transport in via proton symport, periplasmatic
   H+ [periplasm] + Sucrose [periplasm] => H+ [cytosol] + Sucrose [cytosol]

494. S-4-Hydroxywarfarin Glucuronate diffusion extracellular to periplasm
   S-4-Hydroxywarfarin Glucuronate [extracellular space] <=> S-4-Hydroxywarfarin Glucuronate [periplasm]

495. S-4-Hydroxywarfarin diffusion extracellular to periplasm
   S-4-Hydroxywarfarin [extracellular space] <=> S-4-Hydroxywarfarin [periplasm]

496. S-6-Hydroxywarfarin Glucuronate diffusion extracellular to periplasm
   S-6-Hydroxywarfarin Glucuronate [extracellular space] <=> S-6-Hydroxywarfarin Glucuronate [periplasm]

497. S-6-Hydroxywarfarin diffusion extracellular to periplasm
   S-6-Hydroxywarfarin [extracellular space] <=> S-6-Hydroxywarfarin [periplasm]

498. N-(2-Methyl-3-Chlorophenyl)-Anthranilic Acid diffusion extracellular to periplasm
   N-(2-Methyl-3-Chlorophenyl)-Anthranilic Acid [extracellular space] <=> N-(2-Methyl-3-Chlorophenyl)-Anthranilic Acid [periplasm]

499. Taurine diffusion extracellular to periplasm
   Taurine [extracellular space] <=> Taurine [periplasm]

500. Taurocholate diffusion extracellular to periplasm
   taurocholate [extracellular space] <=> taurocholate [periplasm]

501. taurochenodeoxycholate diffusion extracellular to periplasm
   taurochenodeoxycholate [extracellular space] <=> taurochenodeoxycholate [periplasm]

502. Troglitazone Glucuronide diffusion extracellular to periplasm
   Troglitazone Glucuronide [extracellular space] <=> Troglitazone Glucuronide [periplasm]

503. Troglitazone diffusion extracellular to periplasm
   Troglitazone [extracellular space] <=> Troglitazone [periplasm]

504. thiomethyl-sulphoxide-conjugate-acetaminophen diffusion extracellular to periplasm
   thiomethyl-sulphoxide-conjugate-acetaminophen [extracellular space] <=> thiomethyl-sulphoxide-conjugate-acetaminophen [periplasm]

505. Thymidine diffusion extracellular to periplasm
   Thymidine [extracellular space] <=> Thymidine [periplasm]

506. Thymidine Transport in via Proton Symport Reversible, periplasmatic
   H+ [periplasm] + Thymidine [periplasm] <=> H+ [cytosol] + Thymidine [cytosol]

507. Tolfenamic Acid 1A diffusion extracellular to periplasm
   Tolfenamic Acid 1A [extracellular space] <=> Tolfenamic Acid 1A [periplasm]

508. Tolfenamic Acid 1B diffusion extracellular to periplasm
   Tolfenamic Acid 1B [extracellular space] <=> Tolfenamic Acid 1B [periplasm]

509. Tolfenamic Acid 1X diffusion extracellular to periplasm
   Tolfenamic Acid 1X [extracellular space] <=> Tolfenamic Acid 1X [periplasm]

510. Tolfenamic Acid 2A diffusion extracellular to periplasm
   Tolfenamic Acid 2A [extracellular space] <=> Tolfenamic Acid 2A [periplasm]

511. Tolfenamic Acid 2 diffusion extracellular to periplasm
   Tolfenamic Acid 2 [extracellular space] <=> Tolfenamic Acid 2 [periplasm]

512. Tolfenamic Acid 3 diffusion extracellular to periplasm
   Tolfenamic Acid 3 [extracellular space] <=> Tolfenamic Acid 3 [periplasm]

513. Tolfenamic Acid 4 diffusion extracellular to periplasm
   Tolfenamic Acid 4 [extracellular space] <=> Tolfenamic Acid 4 [periplasm]

514. N-(2-Hydroxymethyl-3-Chlorophenyl)-Anthranilic Acid  diffusion extracellular to periplasm
   N-(2-Hydroxymethyl-3-Chlorophenyl)-Anthranilic Acid [extracellular space] <=> N-(2-Hydroxymethyl-3-Chlorophenyl)-Anthranilic Acid [periplasm]

515. N-(2-Hydroxymethyl-3-Chloro-4-Hydroxyphenyl)-Anthranilic Acid  diffusion extracellular to periplasm
   N-(2-Hydroxymethyl-3-Chloro-4-Hydroxyphenyl)-Anthranilic Acid [extracellular space] <=> N-(2-Hydroxymethyl-3-Chloro-4-Hydroxyphenyl)-Anthranilic Acid [periplasm]

516. N-(2-Formyl-3-Chlorophenyl) Anthranilic Acid  diffusion extracellular to periplasm
   N-(2-Formyl-3-Chlorophenyl) Anthranilic Acid [extracellular space] <=> N-(2-Formyl-3-Chlorophenyl) Anthranilic Acid [periplasm]

517. Tolfenamic Acid M4A diffusion extracellular to periplasm
   Tolfenamic Acid M4A [extracellular space] <=> Tolfenamic Acid M4A [periplasm]

518. N-(2-Methyl-3- Chloro-4-Hydroxyphenyl)-Anthranilic Acid  diffusion extracellular to periplasm
   N-(2-Methyl-3- Chloro-4-Hydroxyphenyl)-Anthranilic Acid [extracellular space] <=> N-(2-Methyl-3- Chloro-4-Hydroxyphenyl)-Anthranilic Acid [periplasm]

519. Tolfenamic Acid M5A diffusion extracellular to periplasm
   Tolfenamic Acid M5A [extracellular space] <=> Tolfenamic Acid M5A [periplasm]

520. Tolfenamic Acid M5B diffusion extracellular to periplasm
   Tolfenamic Acid M5B [extracellular space] <=> Tolfenamic Acid M5B [periplasm]

521. N-(2-Methyl-3-Chloro-5-Hydroxyphenyl)-Anthranilic Acid  diffusion extracellular to periplasm
   N-(2-Methyl-3-Chloro-5-Hydroxyphenyl)-Anthranilic Acid [extracellular space] <=> N-(2-Methyl-3-Chloro-5-Hydroxyphenyl)-Anthranilic Acid [periplasm]

522. N-(2-Carboxy-3-Chlorophenyl)-Anthranilic Acid  diffusion extracellular to periplasm
   N-(2-Carboxy-3-Chlorophenyl)-Anthranilic Acid [extracellular space] <=> N-(2-Carboxy-3-Chlorophenyl)-Anthranilic Acid [periplasm]

523. N-(2-Methyl-3-Chloro-4-Metoxyphenyl)-Anthranilic Acid  diffusion extracellular to periplasm
   N-(2-Methyl-3-Chloro-4-Metoxyphenyl)-Anthranilic Acid [extracellular space] <=> N-(2-Methyl-3-Chloro-4-Metoxyphenyl)-Anthranilic Acid [periplasm]

524. Tolfenamic Acid diffusion extracellular to periplasm
   Tolfenamic Acid [extracellular space] <=> Tolfenamic Acid [periplasm]

525. Telmisartan Glucuronide diffusion extracellular to periplasm
   Telmisartan Glucuronide [extracellular space] <=> Telmisartan Glucuronide [periplasm]

526. Telmisartan diffusion extracellular to periplasm
   Telmisartan [extracellular space] <=> Telmisartan [periplasm]

527. thiomethyl-conjugate-acetaminophen diffusion extracellular to periplasm
   thiomethyl-conjugate-acetaminophen [extracellular space] <=> thiomethyl-conjugate-acetaminophen [periplasm]

528. Tolcapone N-Acetyl Amino Glucuronide diffusion extracellular to periplasm
   Tolcapone N-Acetyl Amino Glucuronide [extracellular space] <=> Tolcapone N-Acetyl Amino Glucuronide [periplasm]

529. Tolcapone N-Acetyl Amino Metabolite diffusion extracellular to periplasm
   Tolcapone N-Acetyl Amino Metabolite [extracellular space] <=> Tolcapone N-Acetyl Amino Metabolite [periplasm]

530. Tolcapone Amine Glucuronide diffusion extracellular to periplasm
   Tolcapone Amine Glucuronide [extracellular space] <=> Tolcapone Amine Glucuronide [periplasm]

531. Tolcapone Amine Derivative diffusion extracellular to periplasm
   Tolcapone Amine Derivative [extracellular space] <=> Tolcapone Amine Derivative [periplasm]

532. Tolcapone 3-Beta-D-Glucuronide diffusion extracellular to periplasm
   Tolcapone 3-Beta-D-Glucuronide [extracellular space] <=> Tolcapone 3-Beta-D-Glucuronide [periplasm]

533. Tolcapone?Ñ?è diffusion extracellular to periplasm
   Tolcapone [extracellular space] <=> Tolcapone [periplasm]

534. Tempol Hydroxylamine diffusion extracellular to periplasm
   Tempol Hydroxylamine [extracellular space] <=> Tempol Hydroxylamine [periplasm]

535. Tempol 1-O-Glucuronide And 4-O-Glucoside diffusion extracellular to periplasm
   Tempol 1-O-Glucuronide And 4-O-Glucoside [extracellular space] <=> Tempol 1-O-Glucuronide And 4-O-Glucoside [periplasm]

536. Tempol 4-O-Glucuronide diffusion extracellular to periplasm
   Tempol 4-O-Glucuronide [extracellular space] <=> Tempol 4-O-Glucuronide [periplasm]

537. Tempol 4-O-Glucoside diffusion extracellular to periplasm
   Tempol 4-O-Glucoside [extracellular space] <=> Tempol 4-O-Glucoside [periplasm]

538. thiomethyl-sulphoxide-acetaminophen-glucuronide diffusion extracellular to periplasm
   thiomethyl-sulphoxide-acetaminophen-glucuronide [extracellular space] <=> thiomethyl-sulphoxide-acetaminophen-glucuronide [periplasm]

539. Urea diffusion extracellular to periplasm
   Urea [extracellular space] <=> Urea [periplasm]

540. Urea Transport via Facilitate Diffusion, periplasmatic
   Urea [periplasm] <=> Urea [cytosol]

541. Uridine diffusion extracellular to periplasm
   Uridine [extracellular space] <=> Uridine [periplasm]

542. Uridine Transport in via Proton Symport Reversible, periplasmatic
   H+ [periplasm] + Uridine [periplasm] <=> H+ [cytosol] + Uridine [cytosol]

543. L-valine diffusion extracellular to periplasm
   L-valine [extracellular space] <=> L-valine [periplasm]

544. L-valine reversible transport via proton symport, periplasmatic
   H+ [periplasm] + L-valine [periplasm] <=> H+ [cytosol] + L-valine [cytosol]

545. Xanthine diffusion extracellular to periplasm
   Xanthine [extracellular space] <=> Xanthine [periplasm]

546. xanthine transport in via proton symport, periplasmatic
   H+ [periplasm] + Xanthine [periplasm] => H+ [cytosol] + Xanthine [cytosol]

547. aldehydo-D-xylose diffusion extracellular to periplasm
   aldehydo-D-xylose [extracellular space] <=> aldehydo-D-xylose [periplasm]

548. D-xylose transport via ABC system, periplasmatic
   ATP [cytosol] + H2O [cytosol] + aldehydo-D-xylose [periplasm] => ADP [cytosol] + H+ [cytosol] + phosphate [cytosol] + aldehydo-D-xylose [cytosol]

549. D-Xylose Reversible Transport, periplasmatic
   aldehydo-D-xylose [periplasm] <=> aldehydo-D-xylose [cytosol]

550. Zinc diffusion extracellular to periplasm
   Zinc [extracellular space] <=> Zinc [periplasm]

551. zinc transport via ABC system, periplasmatic, EC 3.6.3.5
   ATP [cytosol] + H2O [cytosol] + Zinc [periplasm] => ADP [cytosol] + H+ [cytosol] + phosphate [cytosol] + Zinc [cytosol]